One subsystem of AGORA2 Ruminococcaceae nov ERR1022311, a genome-scale metabolic model of Ruminococcaceae nov ERR1022311, version 2.01: 19 reactions and 12 genes.

reaction | equation | compartment | EC | gene rule | PMID
4-amino-4-deoxychorismate synthase | chorismate + L-glutamine -> 4-amino-4-deoxychorismate + L-glutamate | cytosol | 2.6.1.85 | ERR1022311.contigs.RAST.CDS.2716 | -
dihydrofolate synthase | ATP + Dihydropteroate + L-glutamate -> ADP + 7,8-Dihydrofolate + H+ + phosphate | cytosol | 6.3.2.12 | (ERR1022311.contigs.RAST.CDS.1729 or ERR1022311.contigs.RAST.CDS.1762) and (ERR1022311.contigs.RAST.CDS.1762 or ERR1022311.contigs.RAST.CDS.1729) | -
dihydrofolate reductase | 7,8-Dihydrofolate + NADP+ <-> Folate + NADPH | cytosol | 1.5.1.3 | ERR1022311.contigs.RAST.CDS.1023 | -
Dihydrofolate Reductase | 7,8-Dihydrofolate + H+ + NADPH <-> NADP+ + 5,6,7,8-Tetrahydrofolate | cytosol | 1.5.1.3 | ERR1022311.contigs.RAST.CDS.1023 | -
TetrahydrofolateL-glutamate gamma-ligase (ADP-forming) | ATP + L-glutamate + 5,6,7,8-Tetrahydrofolate -> ADP + H+ + phosphate + Tetrahydrofolyl-[Glu](2) | cytosol | 6.3.2.17 | (ERR1022311.contigs.RAST.CDS.1762 or ERR1022311.contigs.RAST.CDS.1729) and (ERR1022311.contigs.RAST.CDS.1762 or ERR1022311.contigs.RAST.CDS.1729) | -
Formate-Tetrahydrofolate Ligase | ATP + Formate + 5,6,7,8-Tetrahydrofolate -> 10-Formyltetrahydrofolate + ADP + phosphate | cytosol | 6.3.2.17 | ERR1022311.contigs.RAST.CDS.795 | -
Folylpolyglutamate Synthetase (10Fthf) | 10-Formyltetrahydrofolate + ATP + 4 L-glutamate -> 10-formyltetrahydrofolate-[Glu](5) + ADP + 3 H2O + H+ + phosphate | cytosol | 6.3.2.17 | (ERR1022311.contigs.RAST.CDS.1762 or ERR1022311.contigs.RAST.CDS.1729) and (ERR1022311.contigs.RAST.CDS.1729 or ERR1022311.contigs.RAST.CDS.1762) | -
Methenyltetrahydrofolate Cyclohydrolase | H2O + 5,10-Methenyltetrahydrofolate <-> 10-Formyltetrahydrofolate + H+ | cytosol | 3.5.4.9 | ERR1022311.contigs.RAST.CDS.795 or (ERR1022311.contigs.RAST.CDS.1106 and ERR1022311.contigs.RAST.CDS.1106) | -
Meso-diaminopimelate D-dehydrogenase | meso-2,6-Diaminoheptanedioate + H2O + NADP+ <-> H+ + L-2-Amino-6-oxopimelate + NADPH + Ammonium | cytosol | 1.4.1.16 | ERR1022311.contigs.RAST.CDS.2012 | -
dihydropteroate synthase | 2-Amino-4-hydroxy-6-hydroxymethyl-7,8-dihydropteridine + 4-Aminobenzoate -> Dihydropteroate + H2O | cytosol | 2.5.1.15 | ERR1022311.contigs.RAST.CDS.1761 | -
5-Formethyltetrahydrofolate Cyclo-Ligase | 5-formyltetrahydrofolate(2-) + ATP -> ADP + 5,10-Methenyltetrahydrofolate + phosphate | cytosol | 6.3.3.2 | ERR1022311.contigs.RAST.CDS.1505 | -
Methylenetetrahydrofolate Dehydrogenase (NADP) | 5,10-Methylenetetrahydrofolate + NADP+ <-> 5,10-Methenyltetrahydrofolate + NADPH | cytosol | 1.5.1.5 | ERR1022311.contigs.RAST.CDS.1106 and ERR1022311.contigs.RAST.CDS.1106 | -
2-amino-4-hydroxy-6-hydroxymethyldihydropteridine diphosphokinase | 2-Amino-4-hydroxy-6-hydroxymethyl-7,8-dihydropteridine + ATP -> 2-Amino-4-hydroxy-6-hydroxymethyl-7,8-dihydropteridine diphosphate + AMP + H+ | cytosol | 2.7.6.3 | ERR1022311.contigs.RAST.CDS.1760 | -
dihydropteroate synthase | 2-Amino-4-hydroxy-6-hydroxymethyl-7,8-dihydropteridine diphosphate + 4-Aminobenzoate -> Dihydropteroate + Diphosphate | cytosol | 2.5.1.15 | ERR1022311.contigs.RAST.CDS.1761 | -
methylenetetrahydrofolate reductase NADPH2 | 5-Methyltetrahydrofolate + NADP+ <-> 2 H+ + 5,10-Methylenetetrahydrofolate + NADPH | cytosol | 1.5.1.20 | ERR1022311.contigs.RAST.CDS.2429 | -
GTP 7, 8-8, 9-Dihydrolase | GTP + H2O -> Formamidopyrimidine nucleoside triphosphate | cytosol | 3.5.4.16 | ERR1022311.contigs.RAST.CDS.2070 | -
Formamidopyrimidine Nucleoside Triphosphate 7, 8-8, 9-Dihydrolase | Formamidopyrimidine nucleoside triphosphate + H2O -> 2,5-Diaminopyrimidine nucleoside triphosphate + Formate + H+ | cytosol | 3.5.4.16 | ERR1022311.contigs.RAST.CDS.2070 | -
GTP 7, 8-8, 9-Dihydrolase | 2,5-Diaminopyrimidine nucleoside triphosphate -> 2,5-Diamino-6-(5-triphosphoryl-3,4-trihydroxy-2-oxopentyl)- amino-4-oxopyrimidine | cytosol | 3.5.4.16 | ERR1022311.contigs.RAST.CDS.2070 | -
2-Amino-4-Hydroxy-6- (Erythro-1, 2, 3-Trihydroxypropyl) Dihydropteridine Triphosphate 7, 8-8, 9-Dihydrolase | 7,8-dihydroneopterin 3-triphosphate(4-) + H2O -> 2,5-Diamino-6-(5-triphosphoryl-3,4-trihydroxy-2-oxopentyl)- amino-4-oxopyrimidine | cytosol | 3.5.4.16 | ERR1022311.contigs.RAST.CDS.2070 | -

Subsystem: Folate metabolism